A KEGG organism pathway
Organism: Rhodopseudomonas palustris BisB5 (Prokaryotes > Bacteria > Alphaproteobacteria > Rhodopseudomonas)
The steps and any description are KEGG's general ones. This genome's genes are matched to them by orthology.

Reaction sequence 1:
(1) D-Fructose 6-phosphate <=> D-Mannose 6-phosphate. D-Mannose 6-phosphate <=> D-Fructose 6-phosphate (R00772, EC 5.3.1.8). Catalysed by mannose-1-phosphate guanylyltransferase / mannose-6-phosphate isomerase: RPD_1618.
(2) D-Mannose 6-phosphate <=> D-Mannose 1-phosphate (R01818, EC 5.4.2.8). Catalysed by phosphomannomutase / phosphoglucomutase: RPD_1464.
(3) D-Mannose 1-phosphate => GDP-mannose. GTP + D-Mannose 1-phosphate <=> Diphosphate + GDP-mannose (R00885, EC 2.7.7.13). Catalysed by mannose-1-phosphate guanylyltransferase / mannose-6-phosphate isomerase: RPD_1618.

Reaction sequence 2:
(1) GDP-mannose => GDP-4-dehydro-6-deoxy-D-mannose. GDP-mannose <=> GDP-4-dehydro-6-deoxy-D-mannose + H2O (R00888, EC 4.2.1.47). Catalysed by GDPmannose 4,6-dehydratase: RPD_1647.
(2) GDP-4-dehydro-6-deoxy-D-mannose <=> GDP-6-deoxy-D-mannose. GDP-6-deoxy-D-mannose + NAD+ <=> GDP-4-dehydro-6-deoxy-D-mannose + NADH + H+ (R03397, EC 1.1.1.281). Catalysed by GDP-4-dehydro-6-deoxy-D-mannose reductase: RPD_1646. Alternatively: GDP-6-deoxy-D-mannose + NADP+ <=> GDP-4-dehydro-6-deoxy-D-mannose + NADPH + H+ (R03399, EC 1.1.1.281). Catalysed by GDP-4-dehydro-6-deoxy-D-mannose reductase: RPD_1646.

Further reactions:
- D-Fructose 6-phosphate => D-Fructose 1,6-bisphosphate. ATP + D-Fructose 6-phosphate <=> ADP + D-Fructose 1,6-bisphosphate (R00756, EC 2.7.1.11). Catalysed by 6-phosphofructokinase 2: RPD_0347.
- D-Fructose 1,6-bisphosphate => D-Fructose 6-phosphate. D-Fructose 1,6-bisphosphate + H2O <=> D-Fructose 6-phosphate + Orthophosphate (R00762, EC 3.1.3.11). Catalysed by fructose-1,6-bisphosphatase I: RPD_1050; fructose-1,6-bisphosphatase II / sedoheptulose-1,7-bisphosphatase: RPD_2496.
- D-Fructose 1,6-bisphosphate <=> D-Glyceraldehyde 3-phosphate. D-Fructose 1,6-bisphosphate <=> Glycerone phosphate + D-Glyceraldehyde 3-phosphate (R01068, EC 4.1.2.13). Catalysed by fructose-bisphosphate aldolase, class I: RPD_4317; fructose-bisphosphate aldolase, class II: RPD_1053.
- D-Glyceraldehyde 3-phosphate <=> Glycerone phosphate (R01015, EC 5.3.1.1). Catalysed by triosephosphate isomerase (TIM): RPD_2826.
- D-Fructose 1-phosphate <=> Glycerone phosphate + D-Glyceraldehyde (R02568, EC 4.1.2.13). Catalysed by fructose-bisphosphate aldolase, class I: RPD_4317; fructose-bisphosphate aldolase, class II: RPD_1053.
- D-Mannose => D-Mannose 6-phosphate. Protein N(pi)-phospho-L-histidine + D-Mannose <=> Protein histidine + D-Mannose 6-phosphate (R02630, EC 2.7.1.191). Catalysed by mannose PTS system EIIA component: RPD_0370.
- 2-Dehydro-3-deoxy-L-rhamnonate => 2,4-Diketo-3-deoxy-L-fuconate. 2-Dehydro-3-deoxy-L-rhamnonate + NAD+ <=> 2,4-Diketo-3-deoxy-L-fuconate + NADH + H+ (R11339, EC 1.1.1.401). Catalysed by 2-dehydro-3-deoxy-L-rhamnonate dehydrogenase (NAD+): RPD_3326.
- 2-Dehydro-3-deoxy-L-fuconate => 2,4-Diketo-3-deoxy-L-fuconate. 2-Dehydro-3-deoxy-L-fuconate + NAD+ <=> 2,4-Diketo-3-deoxy-L-fuconate + NADH + H+ (R10690, EC 1.1.1.434). Catalysed by 2-dehydro-3-deoxy-L-fuconate 4-dehydrogenase: RPD_3325.

Compounds on the reference map, across all species:
D-Fructose 6-phosphate; D-Fructose; GDP-mannose; Glycerone phosphate; D-Glyceraldehyde 3-phosphate; D-Mannose; (S)-Lactate; L-Sorbose; alpha-D-Glucose; D-Mannose 6-phosphate; GDP-L-fucose; D-Fructose 1,6-bisphosphate; Mannitol; (S)-Lactaldehyde; Mannan; L-Rhamnose; D-Glyceraldehyde; D-Mannose 1-phosphate; D-Mannitol 1-phosphate; beta-D-Fructose 2,6-bisphosphate; D-Sorbitol; L-Rhamnulose; GDP-D-mannuronate; L-Fucose; D-Fructose 1-phosphate; Sorbitol 6-phosphate; L-Fuculose 1-phosphate; L-Rhamnulose 1-phosphate; GDP-4-dehydro-6-deoxy-D-mannose; Fructan; D-Allose; L-Fuconate; L-Fuculose; (Alginate)n; L-Rhamnonate; L-Rhamnofuranose; 1,4-beta-D-Mannan; Sorbose 1-phosphate; D-Allose 6-phosphate; GDP-6-deoxy-D-talose; L-Fucose 1-phosphate; L-Rhamnono-1,4-lactone; GDP-6-deoxy-D-mannose; beta-D-Fructose 2-phosphate; 2-Dehydro-3-deoxy-L-fuconate; 2-Dehydro-3-deoxy-L-rhamnonate; (beta-D-Mannuronate)n; Oligouronide with 4-deoxy-alpha-L-erythro-hex-4-enopyranuronosyl group; ADP-mannose; 2-(alpha-D-Mannosyl)-3-phosphoglycerate; 2-O-(alpha-D-Mannosyl)-D-glycerate; L-Fucono-1,5-lactone; D-Allulose 6-phosphate; 2,4-Diketo-3-deoxy-L-fuconate; beta-L-Fucopyranose

Name of this pathway: Fructose and mannose metabolism - Rhodopseudomonas palustris BisB5
KEGG pathway rpd00051
Class: Metabolism > Carbohydrate metabolism

Modules complete in this genome:
- GDP-Man biosynthesis, Fru-6P => GDP-Man (M01000)
- GDP-D-Rha biosynthesis, GDP-Man => GDP-D-Rha (M01018)

Related pathways:
- Glycolysis / Gluconeogenesis; Galactose metabolism; Ascorbate and aldarate metabolism; Amino sugar and nucleotide sugar metabolism; Pyruvate metabolism
